One subsystem of Lactobacillus reuteri MM4-1A (opencobra/cobratoolbox), a genome-scale metabolic model of Limosilactobacillus reuteri MM4-1A: 8 reactions and 4 genes.

reaction | equation | compartment | EC | gene rule | PMID
acetyl-CoA C-acyltransferase (butanoyl-CoA) (r) | Acetyl-CoA + Butanoyl-CoA ⇌ 3-Oxohexanoyl-CoA + CoA | cytosol | 2.3.1.16, 2.3.1.9 | 548485.3.peg.288 or 548485.3.peg.288 | -
acetyl-CoA C-acyltransferase (hexanoyl-CoA) (r) | Acetyl-CoA + Hexanoyl-CoA (n-C6:0CoA) ⇌ 3-Oxooctanoyl-CoA + CoA | cytosol | 2.3.1.9 | 548485.3.peg.288 | -
acetyl-CoA C-acyltransferase (octanoyl-CoA) (r) | Acetyl-CoA + Octanoyl-CoA (n-C8:0CoA) ⇌ 3-Oxodecanoyl-CoA + CoA | cytosol | 2.3.1.16, 2.3.1.9 | 548485.3.peg.288 | -
acetyl-CoA C-acyltransferase (decanoyl-CoA) (r) | Acetyl-CoA + Decanoyl-CoA (n-C10:0CoA) ⇌ 3-Oxododecanoyl-CoA + CoA | cytosol | 2.3.1.9 | 548485.3.peg.288 | -
acetyl-CoA C-acyltransferase (dodecanoyl-CoA) (r) | Acetyl-CoA + Dodecanoyl-CoA (n-C12:0CoA) ⇌ 3-Oxotetradecanoyl-CoA + CoA | cytosol | 2.3.1.16, 2.3.1.9 | 548485.3.peg.288 | -
acetyl-CoA C-acyltransferase (tetradecanoyl-CoA) (r) | Acetyl-CoA + Tetradecanoyl-CoA (n-C14:0CoA) ⇌ 3-oxopalmitoyl-CoA(4-) + CoA | cytosol | 2.3.1.155, 2.3.1.16, 2.3.1.9 | 548485.3.peg.288 | -
Acetyl Coenzyme A Acp Transacylase | acyl carrier protein + Acetyl-CoA ⇌ Acetyl-ACP + CoA | cytosol | 2.3.1.-, 2.3.1.179, 2.3.1.180 | 548485.3.peg.1325 and 548485.3.peg.1329 | -
Malonyl Coenzyme A-Acp Transacylase | acyl carrier protein + Malonyl-CoA ⇌ CoA + Malonyl-[acyl-carrier protein] | cytosol | 2.3.1.-, 2.3.1.0, 2.3.1.39 | 548485.3.peg.1327 | -

Subsystem: Fatty acid oxidation